AGORA2 Bacteroides faecis MAJ27: genome-scale metabolic model of Bacteroides faecis MAJ27 (version 2.01)
AGORA2 reconstructs the metabolism of human-associated microbes: drafts from KBase/ModelSEED refined with the DEMETER pipeline (Heinken et al. 2023, PMID 36658342).

The model has 2478 reactions, 2176 metabolites and 895 genes. Metabolites by compartment: cytosol 1312, extracellular space 432, periplasm 432.

Subsystems (reactions, genes):
- Transport, periplasmatic: 869, 0
- Exchange/demand reaction: 449, 104
- Drug metabolism: 177, 3
- Glycerophospholipid metabolism: 113, 16
- Fatty acid synthesis: 102, 16
- Nucleotide interconversion: 70, 41
- Cell wall biosynthesis: 33, 24
- Folate metabolism: 33, 30
- Lipopolysaccharide biosynthesis: 30, 12
- Valine, leucine, and isoleucine metabolism: 26, 21
- Glycolysis/gluconeogenesis: 26, 44
- Pyrimidine synthesis: 25, 20
- Arginine and proline metabolism: 21, 27
- Pentose phosphate pathway: 21, 29
- Glycine, serine, alanine, and threonine metabolism: 19, 28
- NAD metabolism: 19, 16
- Peptide metabolism: 18, 4
- Biotin metabolism: 17, 10
- Citric acid cycle: 17, 19
- Starch and sucrose metabolism: 17, 44
- Pyruvate metabolism: 16, 20
- Methionine and cysteine metabolism: 16, 25
- Fructose and mannose metabolism: 16, 25
- Pentose and glucuronate interconversions: 15, 25
- Aminosugar metabolism: 15, 35
- Histidine metabolism: 15, 16
- Reactions with no subsystem: 15, 5
- Terpenoid backbone biosynthesis: 14, 9
- Vitamin B6 metabolism: 13, 15
- Vitamin B2 metabolism: 13, 14
- CoA synthesis: 12, 12
- Purine synthesis: 12, 13
- Thiamine metabolism: 12, 15
- Pyrimidine catabolism: 12, 10
- Purine catabolism: 11, 10
- Ubiquinone and other terpenoid-quinone biosynthesis: 11, 14
- Phenylalanine metabolism: 11, 19
- Propanoate metabolism: 10, 15
- Alanine and aspartate metabolism: 10, 22
- Tryptophan metabolism: 10, 13
- Vitamin B12 metabolism: 9, 8
- Urea cycle: 9, 8
- Glutamate metabolism: 9, 14
- Lysine metabolism: 8, 8
- Galactose metabolism: 8, 41
- Tyrosine metabolism: 6, 16
- Plant polysaccharide degradation: 6, 15
- Inositol phosphate metabolism: 5, 4
- Nucleotide salvage pathway: 4, 3
- Cholesterol metabolism: 4, 3
- Glyoxylate and dicarboxylate metabolism: 4, 6
- Unassigned: 4, 8
- Fatty acid oxidation: 3, 4
- Butanoate metabolism: 3, 5
- Others: 3, 3
- ROS detoxification: 3, 5
- Ascorbate and aldarate metabolism: 2, 4
- Aminobenzoate degradation: 2, 3
- Beta-alanine metabolism: 2, 2
- Glutathione metabolism: 2, 5
- Nucleotide sugar metabolism: 2, 4
- Miscellaneous: 2, 2
- Squalene and cholesterol synthesis: 2, 3
- Sulfur metabolism: 2, 3
- Methane metabolism: 1, 1
- Phosphonate and phosphinate metabolism: 1, 1
- Benzoate degradation: 1, 1
- Heparan sulfate degradation: 1, 9
- tRNA Charging: 1, 1
- Tetrahydrobiopterin metabolism: 1, 1
- O-glycan degradation: 1, 12
- Aminophosphonate metabolism: 1, 1
- Vitamin A metabolism: 1, 2
- Lipoate metabolism: 1, 1
- Carbon fixation in photosynthetic organisms: 1, 3
- Steroid metabolism: 1, 2
- Bile acid synthesis: 1, 2

Biomass reaction biomass290: 0.0030965 10-Formyltetrahydrofolate + 0.0030965 2-Demethylmenaquinone 8 + 0.0030965 5-Methyltetrahydrofolate + 0.0030965 acyl carrier protein + 0.025011 Peptidoglycan polymer (n subunits) + 0.0030965 Adenosylcobalamin + 0.42793 L-alanine + 0.0030965 S-Adenosyl-L-methionine + 0.2467 L-arginine + 0.20083 L-asparagine + 0.20083 L-aspartate + 40.1102 ATP + 0.0030965 calcium(2+) + 0.0030965 Chloride + 0.010648 cardiolipin (tetraoctadecanoyl, n-C18:0) + 0.010648 cardiolipin (14-methyl-hexadecanoyl, anteiso-C17) + 0.010648 cardiolipin (15-methyl-hexadecanoyl, iso-C17) + 0.0030965 Coenzyme A + 0.0030965 Co2+ + 0.025011 core oligosaccharide lipid A + 0.084104 CTP + 0.0030965 Cu2+ + 0.076146 L-cysteine + 0.018447 dATP + 0.013597 dCTP + 0.013597 dGTP + DNA replication + 0.02504 dTDP-L-rhamnose + 0.018447 dTTP + 0.0030965 Flavin adenine dinucleotide oxidized + 0.0030965 Fe2+ + 0.0030965 Fe3+ + 0.21909 L-glutamine + 0.21909 L-glutamate + 0.50987 Glycine + 0.0030965 Reduced glutathione + 0.13541 GTP + 35.5403 Water + 0.079264 L-histidine + 0.2418 L-isoleucine + 0.0030965 potassium + 0.02504 KDO(2)-lipid IV(A) with laurate + 0.37539 L-leucine + 0.28544 L-lysine + 0.1278 L-methionine + 0.0030965 magnesium + 0.0030965 Mn2+ + 0.0030965 Menaquinone 8 + 0.0030965 Nicotinamide adenine dinucleotide + 0.0030965 Nicotinamide adenine dinucleotide phosphate + 0.010648 phosphatidylethanolamine (dioctadecanoyl, n-C18:0) + 0.010648 Phosphatidylethanolamine (14-methyl-hexadecanoyl, anteiso-C17) + 0.010648 Phosphatidylethanolamine (15-methyl-hexadecanoyl, iso-C17) + 0.010648 Phosphatidylglycerol (dioctadecanoyl, n-C18:0) + 0.010648 Phosphatidylglycerol (14-methyl-hexadecanoyl, anteiso-C17) + 0.010648 Phosphatidylglycerol (15-methyl-hexadecanoyl, iso-C17) + 0.15452 L-phenylalanine + 0.0030965 Protoheme + 0.18435 L-proline + Protein biosynthesis + 0.0030965 Putrescine + 0.0030965 Pyridoxal 5-phosphate + 0.0030965 Ubiquinone-8 + 0.0030965 Riboflavin + RNA transcription + 0.17946 L-serine + 0.0030965 Siroheme + 0.0030965 sulfate + 0.0030965 Spermidine + 0.0030965 5,6,7,8-Tetrahydrofolate + 0.0030965 Thiamine diphosphate + 0.21107 L-threonine + 0.047202 L-tryptophan + 0.12068 L-tyrosine + 0.025011 Undecaprenyl diphosphate + 0.090832 UTP + 0.35223 L-valine + 0.0030965 Zinc => 0.025011 Peptidoglycan polymer (n-1 subunits) + 40 ADP + 0.0030965 apoprotein + Produced biomass + 0.0030965 Cobinamide + 0.0030965 5,6-Dimethylbenzimidazole + 40 proton + 39.9969 hydrogenphosphate + 0.48461 Diphosphate